Cysteine and methionine metabolism in Escherichia coli O150:H5 (strain SE15)
Subsystem of Path2Models BMID000000142233, a genome-scale metabolic model of Escherichia coli O150:H5 (strain SE15). It holds 39 reactions and 51 genes.
The model assigns no subsystems; reactions are grouped by the KEGG pathway of their KEGG reaction, so a group may be only a fragment of its pathway. Arrows are two-way because the pipeline did not curate directions.

1. ATP:L-aspartate 4-phosphotransferase (MNXR861_i), EC 2.7.2.4
   ATP + L-aspartate(1-) ⇌ 4-phosphonato-L-aspartic acid(2-) + ADP  (intracellular)
   Genes: ECSF_0002 or ECSF_3800 or ECSF_3881 or MetaCyc_GIA0_2_MONOMER or MetaCyc_GIA0_3885_MONOMER or MetaCyc_GIA0_3979_MONOMER

2. L-Aspartate-4-semialdehyde:NADP+ oxidoreductase (phosphorylating) (MNXR832_i), EC 1.2.1.11
   H(+) + 4-phosphonato-L-aspartic acid(2-) + NADPH ⇌ L-aspartate 4-semialdehyde + NADP(+) + phosphate  (intracellular)
   Genes: ECSF_3254 or MetaCyc_GIA0_3324_MONOMER

3. L-Homoserine:NAD+ oxidoreductase (MNXR3044_i), EC 1.1.1.3
   H(+) + NADH(2-) + L-aspartate 4-semialdehyde ⇌ L-homoserine zwitterion + NAD(+)  (intracellular)
   Genes: ECSF_0002 or ECSF_3800

4. L-homoserine:NADP+ oxidoreductase (MNXR3045_i), EC 1.1.1.3
   H(+) + L-aspartate 4-semialdehyde + NADPH ⇌ L-homoserine zwitterion + NADP(+)  (intracellular)
   Genes: ECSF_0002 or ECSF_3800

5. Succinyl-CoA:L-homoserine O-succinyltransferase (MNXR3051_i), EC 2.3.1.46
   CoA + O-succinyl-L-homoserinate(1-) ⇌ L-homoserine zwitterion + succinyl-CoA(5-)  (intracellular)
   Genes: ECSF_3863

6. 3-Mercaptolactate:NAD+ oxidoreductase (MNXR31849_i), EC 1.1.1.27
   H(+) + NADH(2-) + 3-mercaptopyruvate ⇌ NAD(+) + 3-Mercaptolactate  (intracellular)
   Genes: ECSF_3922

7. 5-Methylthio-5-deoxy-D-ribose-1-phosphate ketol-isomerase (MNXR3650_i), EC 5.3.1.23
   S-methyl-5-thio-alpha-D-ribose 1-phosphate(2-) ⇌ S-methyl-5-thio-D-ribulose 1-phosphate(2-)  (intracellular)
   Genes: ECSF_4224

8. ATP:S5-methyl-5-thio-D-ribose 1-phosphotransferase (MNXR55736_i), EC 2.7.1.100
   H(+) + S-methyl-5-thio-alpha-D-ribose 1-phosphate(2-) + ADP ⇌ ATP + 5-S-methyl-5-thio-alpha-D-ribofuranose  (intracellular)
   Genes: ECSF_4223

9. Methylthioadenosine methylthioribohydrolase (MNXR55735_i), EC 3.2.2.16, 3.2.2.9
   adenine + 5-S-methyl-5-thio-alpha-D-ribofuranose ⇌ 5'-S-methyl-5'-thioadenosine + H2O  (intracellular)
   Genes: ECSF_0176 or MetaCyc_GIA0_176_MONOMER

10. S-adenosylmethioninamine:putrescine 3-aminopropyltransferase (MNXR4892_i), EC 2.5.1.16
   H(+) + spermidine(3+) + 5'-S-methyl-5'-thioadenosine ⇌ putrescine + S-adenosylmethioninaminium  (intracellular)
   Genes: ECSF_0134 or MetaCyc_GIA0_134_MONOMER

11. S-adenosyl-L-methionine carboxy-lyase [(5-deoxy-5-adenosyl)(3-aminopropyl)methylsulfonium-forming] (MNXR484_i), EC 4.1.1.50
   H(+) + S-adenosyl-L-methionine ⇌ CO(2) + S-adenosylmethioninaminium  (intracellular)
   Genes: ECSF_0133 or MetaCyc_GIA0_133_MONOMER

12. S-adenosylmethioninamine:spermidine 3-aminopropyltransferase (MNXR4895_i), EC 2.5.1.16, 2.5.1.22
   H(+) + 5'-S-methyl-5'-thioadenosine + spermine(4+) ⇌ spermidine(3+) + S-adenosylmethioninaminium  (intracellular)
   Genes: ECSF_0134

13. S-methyl-5'-thioadenosine:phosphate S-methyl-5-thio-alpha-D-ribosyl-transferase (MNXR3639_i), EC 2.4.2.28
   adenine + S-methyl-5-thio-alpha-D-ribose 1-phosphate(2-) ⇌ 5'-S-methyl-5'-thioadenosine + phosphate  (intracellular)
   Genes: MetaCyc_GIA0_176_MONOMER

14. L-cystathionine L-homocysteine-lyase (deaminating; pyruvate-forming) (MNXR1361_i), EC 4.4.1.8
   H2O + L-cystathionine dizwitterion ⇌ homocysteine zwitterion + NH4(+) + pyruvate  (intracellular)
   Genes: ECSF_1483 or ECSF_2629 or ECSF_2837 or MetaCyc_GIA0_1511_MONOMER or MetaCyc_GIA0_2687_MONOMER or MetaCyc_GIA0_2897_MONOMER

15. 5-Methyltetrahydrofolate:L-homocysteine S-methyltransferase (MNXR3495_i), EC 2.1.1.13, 2.1.1.14
   L-methionine zwitterion + (6S)-5,6,7,8-tetrahydrofolate ⇌ homocysteine zwitterion + 5-methyltetrahydrofolate(2-)  (intracellular)
   Genes: ECSF_3868 or ECSF_3669

16. 5-Methyltetrahydropteroyltri-L-glutamate:L-homocysteine S-methyltransferase (MNXR7613_i), EC 2.1.1.14
   homocysteine zwitterion + 5-methyltetrahydropteroyltri-L-glutamate(4-) ⇌ tetrahydropteroyltri-L-glutamate(4-) + L-methionine zwitterion  (intracellular)
   Genes: ECSF_3669 or ECSF_3868 or MetaCyc_GIA0_3750_MONOMER

17. R07396 (MNXR32571_i), EC 2.6.1.2, 2.6.1.42, 2.6.1.5, 2.6.1.57, 2.6.1.6, 2.6.1.73
   4-methylthio-2-oxobutanoate + L-glutamate ⇌ 2-oxoglutarate + L-methionine zwitterion  (intracellular)
   Genes: ECSF_3915

18. L-cysteate:2-oxoglutarate aminotransferase (MNXR31786_i), EC 2.6.1.1
   2-oxoglutarate + L-cysteate(1-) ⇌ 3-sulfonatopyruvate(2-) + L-glutamate  (intracellular)
   Genes: MetaCyc_GIA0_873_MONOMER

19. ATP:L-methionine S-adenosyltransferase (MNXR3487_i), EC 2.5.1.6
   H2O + ATP + L-methionine zwitterion ⇌ diphosphate(3-) + S-adenosyl-L-methionine + phosphate  (intracellular)
   Genes: ECSF_2740 or MetaCyc_GIA0_2799_MONOMER

20. S-Adenosyl-L-methionine:DNA (cytosine-5-)-methyltransferase (MNXR59724_i), EC 2.1.1.37
   H(+) + a DNA 5-methylcytosine + S-adenosyl-L-homocysteine ⇌ DNA-Cytosines + S-adenosyl-L-methionine  (intracellular)
   Genes: ECSF_1812 or ECSF_4165 or ECSF_4217 or MetaCyc_GIA0_1845_MONOMER or MetaCyc_GIA0_4268_MONOMER

21. S-Adenosyl-L-methionine:L-homocysteine S-methyltransferase (MNXR2929_i), EC 2.1.1.-, 2.1.1.10
   H(+) + S-adenosyl-L-homocysteine + L-methionine zwitterion ⇌ homocysteine zwitterion + S-adenosyl-L-methionine  (intracellular)
   Genes: ECSF_3669 or ECSF_3868

22. S-(5-deoxy-D-ribos-5-yl)-L-homocysteine homocysteine-lyase [(4S)-4,5-dihydroxypentan-2,3-dione-forming] (MNXR4623_i), EC 4.4.1.21
   homocysteine zwitterion + (S)-4,5-dihydroxypentane-2,3-dione ⇌ S-(5-deoxy-D-ribos-5-yl)-L-homocysteine zwitterion  (intracellular)
   Genes: ECSF_2485

23. S-Adenosyl-L-homocysteine homocysteinylribohydrolase (MNXR579_i), EC 3.2.2.9
   adenine + S-(5-deoxy-D-ribos-5-yl)-L-homocysteine zwitterion ⇌ S-adenosyl-L-homocysteine + H2O  (intracellular)
   Genes: ECSF_0176 or MetaCyc_GIA0_176_MONOMER

24. Trimethylaminoacetate:L-homosysteine S-methyltransferase (MNXR949_i), EC 2.1.1.5
   homocysteine zwitterion + betaine ⇌ N,N-dimethylglycine zwitterion + L-methionine zwitterion  (intracellular)
   Genes: ECSF_3669 or ECSF_3868

25. L-Methionine:oxygen oxidoreductase (deaminating) (MNXR10201_i), EC 1.4.3.2
   H2O + dioxygen + L-methionine zwitterion ⇌ NH4(+) + hydrogen peroxide + 4-methylthio-2-oxobutanoate  (intracellular)
   Genes: ECSF_3915

26. L-Cystine L-Cysteine-lyase (deaminating) (MNXR1351_i), EC 4.4.1.1, 4.4.1.8
   H2O + L-cystine zwitterion ⇌ NH4(+) + pyruvate + 3-disulfanyl-L-alanine zwitterion  (intracellular)
   Genes: ECSF_1483 or ECSF_2629 or ECSF_2837

27. D-cysteine sulfide-lyase (deaminating; pyruvate-forming) (MNXR33930_i), EC 4.4.1.15
   H2O + D-cysteine zwitterion ⇌ H(+) + NH4(+) + pyruvate + hydrogen sulfide  (intracellular)
   Genes: ECSF_1771

28. O3-acetyl-L-serine:hydrogen-sulfide 2-amino-2-carboxyethyltransferase (MNXR30965_i), EC 2.5.1.47, 2.5.1.49, 2.5.1.65, 4.2.99.8
   acetate + L-cysteine zwitterion ⇌ O-acetyl-L-serine zwitterion + hydrogen sulfide  (intracellular)
   Genes: ECSF_2278 or ECSF_2284 or MetaCyc_GIA0_2324_MONOMER or MetaCyc_GIA0_2330_MONOMER

29. acetyl-CoA:L-serine O-acetyltransferase (MNXR4808_i), EC 2.3.1.30
   CoA + O-acetyl-L-serine zwitterion ⇌ acetyl-CoA(4-) + L-serine  (intracellular)
   Genes: ECSF_3443 or MetaCyc_GIA0_3514_MONOMER

30. L-Serine hydro-lyase (MNXR4815_i), EC 4.3.1.17
   2-aminoacrylic acid + H2O ⇌ L-serine  (intracellular)
   Genes: ECSF_1670 or ECSF_2588 or ECSF_2952

31. L-serine hydro-lyase (adding homocysteine; L-cystathionine-forming) (MNXR1363_i), EC 4.2.1.22
   H2O + L-cystathionine dizwitterion ⇌ homocysteine zwitterion + L-serine  (intracellular)
   Genes: MetaCyc_GIA0_2324_MONOMER or MetaCyc_GIA0_2330_MONOMER

32. O3-Acetyl-L-serine acetate-lyase (adding hydrogen sulfide) (MNXR1354_i), EC 2.5.1.47, 2.5.1.48
   H(+) + S-sulfo-L-cysteine + acetate ⇌ trioxidosulfanidosulfate(1-) + O-acetyl-L-serine zwitterion  (intracellular)
   Genes: ECSF_2284 or MetaCyc_GIA0_2324_MONOMER or MetaCyc_GIA0_2330_MONOMER

33. 3-Mercaptopyruvate:cyanide sulfurtransferase (MNXR5885_i), EC 2.8.1.2
   pyruvate + trioxidosulfanidosulfate(1-) ⇌ 3-mercaptopyruvate + HSO(3)(-)  (intracellular)
   Genes: ECSF_1618 or ECSF_2365

34. L-Cysteine hydrogen-sulfide-lyase (deaminating; pyruvate-forming) (MNXR32753_i), EC 4.1.99.1, 4.4.1.1, 4.4.1.8
   H2O + L-cysteine zwitterion ⇌ H(+) + NH4(+) + pyruvate + hydrogen sulfide  (intracellular)
   Genes: ECSF_1483 or ECSF_2629 or ECSF_2837

35. O-Succinyl-L-homoserine succinate-lyase (deaminating; 2-oxobutanoate-forming) (MNXR4845_i), EC 2.5.1.48, 4.2.99.9
   H(+) + H2O + O-succinyl-L-homoserinate(1-) ⇌ 2 H(+) + NH4(+) + 2-oxobutanoate + succinate(2-)  (intracellular)
   Genes: MetaCyc_GIA0_3884_MONOMER

36. L-cystathionine cysteine-lyase (deaminating; 2-oxobutanoate-forming) (MNXR1358_i), EC 4.4.1.1
   H2O + L-cystathionine dizwitterion ⇌ NH4(+) + 2-oxobutanoate + L-cysteine zwitterion  (intracellular)

37. O-Succinyl-L-homoserine succinate-lyase (adding cysteine) (MNXR4843_i), EC 2.5.1.48, 4.2.99.9
   H(+) + succinate(2-) + L-cystathionine dizwitterion ⇌ L-cysteine zwitterion + O-succinyl-L-homoserinate(1-)  (intracellular)
   Genes: MetaCyc_GIA0_3884_MONOMER

38. O-Acetyl-L-homoserine succinate-lyase (adding cysteine) (MNXR3488_i), EC 2.5.1.48, 2.5.1.49, 4.2.99.9
   H(+) + acetate + L-cystathionine dizwitterion ⇌ L-cysteine zwitterion + O-acetyl-L-homoserine zwitterion  (intracellular)
   Genes: MetaCyc_GIA0_3884_MONOMER

39. N-Formyl-L-methionine amidohydrolase (MNXR7341_i), EC 3.5.1.31
   H2O + N-formyl-L-methioninate ⇌ formate + L-methionine zwitterion  (intracellular)
   Genes: MetaCyc_GIA0_3181_MONOMER